Glycerophospholipid metabolism in Mesomycoplasma flocculare ATCC 27399
Subsystem of KBase model GCF_000815065.1, a genome-scale metabolic model of Mesomycoplasma flocculare ATCC 27399. It holds 26 reactions and 3 genes.
The model file names no subsystems; reactions are grouped by the subsystem or pathway that their identifiers have in BiGG, VMH, KEGG or MetaCyc, so a group may be only a fragment of its pathway.

1. 1-tetradecanoyl-sn-glycerol 3-phosphate O-acyltransferase (n-C14:0), EC 2.3.1.51
   H+ + Myristoyl-ACP + 1-tetradecanoyl-sn-glycerol 3-phosphate ⇌ ACP + 1,2-ditetradecanoyl-sn-glycerol 3-phosphate  (cytosol)
   Genes: MYF_RS02840

2. 1-octadecanoyl-sn-glycerol 3-phosphate O-acyltransferase (n-C18:0), EC 2.3.1.51
   2 H+ + Octadecanoyl-ACP + 1-octadecanoyl-sn-glycerol 3-phosphate ⇌ ACP + 1,2-dioctadecanoyl-sn-glycerol 3-phosphate  (cytosol)
   Genes: MYF_RS02840

3. CDP-diacylglycerol synthetase (n-C18:0), EC 2.7.7.41
   CTP + 1,2-dioctadecanoyl-sn-glycerol 3-phosphate ⇌ PPi + H+ + CDP-1,2-dioctadecanoylglycerol  (cytosol)
   Genes: MYF_RS00705

4. Phosphatidylglycerol synthase (n-C18:0), EC 2.7.8.5
   Glycerol-3-phosphate + CDP-1,2-dioctadecanoylglycerol ⇌ CMP + Phosphatidylglycerophosphate dioctadecanoyl  (cytosol)
   Genes: MYF_RS01895

5. Phosphatidylserine syntase (n-C18:0), EC 2.7.8.8
   L-Serine + CDP-1,2-dioctadecanoylglycerol → CMP + 2 H+ + phosphatidylserine dioctadecanoyl  (cytosol)

6. Phosphatidylserine decarboxylase (n-C18:0), EC 4.1.1.65
   2 H+ + phosphatidylserine dioctadecanoyl → CO2 + phosphatidylethanolamine dioctadecanoyl  (cytosol)

7. cardiolipin hydrolase (periplasm, n-C18:0)
   1,2-dioctadecanoyl-sn-glycerol 3-phosphate + Phosphatidylglycerol dioctadecanoyl → H2O + cardiolipin tetraoctadecanoyl  (cytosol)

8. cardiolipin synthase (periplasmic, n-C18:0)
   Glycerol + cardiolipin tetraoctadecanoyl → 2 Phosphatidylglycerol dioctadecanoyl  (cytosol)

9. CDP-diacylglycerol synthetase (n-C14:0), EC 2.7.7.41
   CTP + 1,2-ditetradecanoyl-sn-glycerol 3-phosphate ⇌ PPi + H+ + CDP-1,2-ditetradecanoylglycerol  (cytosol)
   Genes: MYF_RS00705

10. Phosphatidylglycerol synthase (n-C14:0), EC 2.7.8.5
   Glycerol-3-phosphate + CDP-1,2-ditetradecanoylglycerol ⇌ CMP + Phosphatidylglycerophosphate ditetradecanoyl  (cytosol)
   Genes: MYF_RS01895

11. 1-tetradecanoyl-sn-glycerol 3-phosphate O-acyltransferase (n-C12:0), EC 2.3.1.51
   H+ + Dodecanoyl-ACP + 1-dodecanoyl-sn-glycerol 3-phosphate → ACP + 1,2-didodecanoyl-sn-glycerol 3-phosphate  (cytosol)
   Genes: MYF_RS02840

12. CDP-diacylglycerol synthetase (n-C12:0), EC 2.7.7.41
   CTP + 1,2-didodecanoyl-sn-glycerol 3-phosphate ⇌ PPi + H+ + CDP-1,2-didodecanoylglycerol  (cytosol)
   Genes: MYF_RS00705

13. Phosphatidylglycerol synthase (n-C12:0), EC 2.7.8.5
   Glycerol-3-phosphate + CDP-1,2-didodecanoylglycerol ⇌ CMP + Phosphatidylglycerophosphate didodecanoyl  (cytosol)
   Genes: MYF_RS01895

14. 1-hexadecanoyl-sn-glycerol 3-phosphate O-acyltransferase (n-C16:0), EC 2.3.1.51
   H+ + Palmitoyl-ACP + 1-hexadecanoyl-sn-glycerol 3-phosphate → ACP + 1,2-dihexadecanoyl-sn-glycerol 3-phosphate  (cytosol)
   Genes: MYF_RS02840

15. CDP-diacylglycerol synthetase (n-C16:0), EC 2.7.7.41
   CTP + 1,2-dihexadecanoyl-sn-glycerol 3-phosphate ⇌ PPi + H+ + CDP-1,2-dihexadecanoylglycerol  (cytosol)
   Genes: MYF_RS00705

16. Phosphatidylglycerol synthase (n-C16:0), EC 2.7.8.5
   Glycerol-3-phosphate + CDP-1,2-dihexadecanoylglycerol ⇌ CMP + Phosphatidylglycerophosphate dihexadecanoyl  (cytosol)
   Genes: MYF_RS01895

17. 1-tetradec-7-enoyl-sn-glycerol 3-phosphate O-acyltransferase (n-C14:1), EC 2.3.1.51
   H+ + Tetradecenoyl-ACP + 1-tetradec-7-enoyl-sn-glycerol 3-phosphate → ACP + 1,2-ditetradec-7-enoyl-sn-glycerol 3-phosphate  (cytosol)
   Genes: MYF_RS02840

18. CDP-diacylglycerol synthetase (n-C14:1), EC 2.7.7.41
   CTP + 1,2-ditetradec-7-enoyl-sn-glycerol 3-phosphate ⇌ PPi + H+ + CDP-1,2-ditetradec-7-enoylglycerol  (cytosol)
   Genes: MYF_RS00705

19. Phosphatidylglycerol synthase (n-C14:1), EC 2.7.8.5
   Glycerol-3-phosphate + CDP-1,2-ditetradec-7-enoylglycerol ⇌ CMP + Phosphatidylglycerophosphate ditetradec-7-enoyl  (cytosol)
   Genes: MYF_RS01895

20. 1-octadec-7-enoyl-sn-glycerol 3-phosphate O-acyltransferase (n-C18:1), EC 2.3.1.51
   H+ + Octadecenoyl-ACP + 1-octadec-11-enoyl-sn-glycerol 3-phosphate → ACP + 1,2-dioctadec-11-enoyl-sn-glycerol 3-phosphate  (cytosol)
   Genes: MYF_RS02840

21. CDP-diacylglycerol synthetase (n-C18:1), EC 2.7.7.41
   CTP + 1,2-dioctadec-11-enoyl-sn-glycerol 3-phosphate ⇌ PPi + H+ + CDP-1,2-dioctadec-11-enoylglycerol  (cytosol)
   Genes: MYF_RS00705

22. Phosphatidylglycerol synthase (n-C18:1), EC 2.7.8.5
   Glycerol-3-phosphate + CDP-1,2-dioctadec-11-enoylglycerol ⇌ CMP + Phosphatidylglycerophosphate dioctadec-11-enoyl  (cytosol)
   Genes: MYF_RS01895

23. 1-hexadec-7-enoyl-sn-glycerol 3-phosphate O-acyltransferase (n-C16:1), EC 2.3.1.51
   H+ + Hexadecenoyl-ACP + 1-hexadec-9-enoyl-sn-glycerol 3-phosphate → ACP + 1,2-dihexadec-9-enoyl-sn-glycerol 3-phosphate  (cytosol)
   Genes: MYF_RS02840

24. CDP-diacylglycerol synthetase (n-C16:1), EC 2.7.7.41
   CTP + 1,2-dihexadec-9-enoyl-sn-glycerol 3-phosphate ⇌ PPi + H+ + CDP-1,2-dihexadec-9-enoylglycerol  (cytosol)
   Genes: MYF_RS00705

25. Phosphatidylglycerol synthase (n-C16:1), EC 2.7.8.5
   Glycerol-3-phosphate + CDP-1,2-dihexadec-9-enoylglycerol ⇌ CMP + Phosphatidylglycerophosphate dihexadec-9-enoyl  (cytosol)
   Genes: MYF_RS01895

26. sn-Glycerol-3-phosphate:NADP+ 2-oxidoreductase, EC 1.1.1.94
   NADPH + H+ + Glycerone-phosphate → NADP + Glycerol-3-phosphate  (cytosol)
   KEGG R00844